One subsystem of AGORA2 Actinobacillus pleuropneumoniae serovar 13 str N273, a genome-scale metabolic model of Actinobacillus pleuropneumoniae serovar 13 str N273, version 2.01: 8 reactions and 13 genes.

reaction | equation | compartment | EC | gene rule | PMID
2-dehydro-3-deoxy-6-phosphogalactonate aldolase | 2-Dehydro-3-deoxy-D-galactonate 6-phosphate ⇌ Glyceraldehyde 3-phosphate + Pyruvate | cytosol | 4.1.2.21 | DRF63_RS05745 [WP_005597863.1] or APPSER13_RS07030 or folB [WP_005598448.1] | -
3-Ketolactose galactohydrolase | 3-Ketolactose + H2O ⇌ 3-Keto-beta-D-galactose + beta D-glucose | cytosol | - | APPSER13_RS05270 or WP_005617476.1 | -
b-galactosidase | H2O + Lactose → D-Galactose + D-glucose | cytosol | 3.2.1.23 | (WP_005617476.1 or APPSER13_RS05270) or (WP_005617476.1 or APPSER13_RS05270) | -
Galactokinase | ATP + D-Galactose → ADP + D-galactopyranose 1-phosphate + H+ | cytosol | 2.7.1.6 | galK [WP_005597720.1] or APPSER13_RS05260 | -
Galactose-1-Phosphate Uridylyltransferase | D-galactopyranose 1-phosphate + H+ + UTP ⇌ Diphosphate + UDP-D-galactose(2-) | cytosol | 2.7.7.10, 2.7.7.64 | WP_005617472.1 or APPSER13_RS05255 | -
UDPglucose 4-Epimerase | UDPglucose ⇌ UDP-D-galactose(2-) | cytosol | 5.1.3.2 | WP_005601862.1 or APPSER13_RS06800 | -
UDPglucose-Hexose-1-Phosphate Uridylyltransferase | D-galactopyranose 1-phosphate + UDPglucose ⇌ D-Glucose 1-phosphate + UDP-D-galactose(2-) | cytosol | 2.7.7.12 | - | -
UTP-Glucose-1-Phosphate Uridylyltransferase | D-Glucose 1-phosphate + H+ + UTP ⇌ Diphosphate + UDPglucose | cytosol | 2.7.7.9 | APPSER13_RS03455 or WP_005600805.1 | -

Subsystem: Galactose metabolism